Ubiquinone and other terpenoid-quinone biosynthesis in Salmonella enterica subsp enterica serovar Muenchen str 2009K 0951
Subsystem of AGORA2 Salmonella enterica subsp enterica serovar Muenchen str 2009K 0951, a genome-scale metabolic model of Salmonella enterica subsp enterica serovar Muenchen str 2009K 0951, version 2.01. It holds 24 reactions and 19 genes.

1. oxidoreductase, EC 1.14.13.-
   2-Octaprenyl-3-methyl-6-methoxy-1,4-benzoquinone + Nicotinamide adenine dinucleotide phosphate - reduced + O2 => Water + Nicotinamide adenine dinucleotide phosphate + 2-Octaprenyl-3-methyl-5-hydroxy-6-methoxy-1,4-benzoquinone  (cytosol)
   Genes: 1328333.3.4497_16.peg

2. 3-demethylubiquinone-9 3-o-methyltransferase, EC 2.1.1.64
   S-Adenosyl-L-methionine + 2-Octaprenyl-3-methyl-5-hydroxy-6-methoxy-1,4-benzoquinone <=> S-Adenosyl-L-homocysteine + Ubiquinone-8  (cytosol)
   Genes: 1328333.3.2304_11.peg or 1328333.3.2304_11.peg or 1328333.3.3937_11.peg or 1328333.3.3937_11.peg

3. S-adenosylmethione:2-demthylmenaquinone methyltransferase (menaquinone 8)
   2-Demethylmenaquinone 8 + S-Adenosyl-L-methionine <=> S-Adenosyl-L-homocysteine + proton + Menaquinone 8  (cytosol)
   Genes: 1328333.3.2505.peg

4. S-adenosylmethione:2-demthylmenaquinole methyltransferase (menaquinone 8), EC 2.1.1.163
   2-Demethylmenaquinol 8 + S-Adenosyl-L-methionine => S-Adenosyl-L-homocysteine + proton + Menaquinol 8  (cytosol)

5. Chorismate pyruvate lyase, EC 4.1.3.40
   chorismate => 4-hydroxybenzoate + Pyruvate  (cytosol)
   Genes: 1328333.3.920_1.peg

6. Hydroxybenzoate octaprenyltransferase, EC 2.5.1.39
   4-hydroxybenzoate + all-trans-Octaprenyl diphosphate => 3-Octaprenyl-4-hydroxybenzoate + Diphosphate  (cytosol)
   Genes: 1328333.3.919_4.peg

7. Octaprenyl-hydroxybenzoate decarboxylase, EC 4.1.1.-
   3-Octaprenyl-4-hydroxybenzoate + proton => 2-Octaprenylphenol + Carbon dioxide  (cytosol)
   Genes: 1328333.3.2497_6.peg

8. R04987, EC 1.14.13.-
   2-Octaprenylphenol + proton + Nicotinamide adenine dinucleotide phosphate - reduced + O2 => 2-Octaprenyl-6-hydroxyphenol + Water + Nicotinamide adenine dinucleotide phosphate  (cytosol)
   Genes: 1328333.3.1149.peg

9. 2-octaprenyl-6-hydroxyphenol methylase, EC 2.1.1.222, 2.1.1.64
   2-Octaprenyl-6-hydroxyphenol + S-Adenosyl-L-methionine => 2-Octaprenyl-6-methoxyphenol + S-Adenosyl-L-homocysteine + proton  (cytosol)
   Genes: 1328333.3.2304_11.peg or 1328333.3.2304_11.peg or 1328333.3.3937_11.peg or 1328333.3.3937_11.peg

10. 2-octaprenyl-6-methoxyphenol hydroxylase, EC 1.14.13.-
   2-Octaprenyl-6-methoxyphenol + O2 => 2-Octaprenyl-6-methoxy-1,4-benzoquinone + Water  (cytosol)
   Genes: 1328333.3.1151.peg

11. 2-octaprenyl-6-methoxyphenol hydroxylase (anaerobic), EC 1.14.13.-
   2-Octaprenyl-6-methoxyphenol + 2 ATP + 3 Water + Nicotinamide adenine dinucleotide => 2-Octaprenyl-6-methoxy-1,4-benzoquinol + 2 ADP + 3 proton + Nicotinamide adenine dinucleotide - reduced + 2 hydrogenphosphate  (cytosol)

12. 2-Octaprenyl-6-methoxy-benzoquinol methylase, EC 2.1.1.201
   2-Octaprenyl-6-methoxy-1,4-benzoquinol + S-Adenosyl-L-methionine => 2-Octaprenyl-3-methyl-6-methoxy- 1,4-benzoquinol + S-Adenosyl-L-homocysteine + proton  (cytosol)

13. 2-Octaprenyl-3-methyl-6-methoxy-1,4-benzoquinol hydroxylase (anaerobic), EC 1.14.13.-
   2-Octaprenyl-3-methyl-6-methoxy- 1,4-benzoquinol + 2 ATP + 3 Water + Nicotinamide adenine dinucleotide => 2-Octaprenyl-3-methyl-5-hydroxy-6-methoxy-1,4-benzoquinol + 2 ADP + 3 proton + Nicotinamide adenine dinucleotide - reduced + 2 hydrogenphosphate  (cytosol)

14. 3-Dimethylubiquinonol 3-methyltransferase, EC 2.1.1.64
   2-Octaprenyl-3-methyl-5-hydroxy-6-methoxy-1,4-benzoquinol + S-Adenosyl-L-methionine => S-Adenosyl-L-homocysteine + proton + Ubiquinol-8  (cytosol)

15. 2-Octaprenylphenol hydroxylase (anaerobic)
   2-Octaprenylphenol + 2 ATP + 3 Water + Nicotinamide adenine dinucleotide => 2-Octaprenyl-6-hydroxyphenol + 2 ADP + 3 proton + Nicotinamide adenine dinucleotide - reduced + 2 hydrogenphosphate  (cytosol)

16. isochorismate synthase, EC 5.4.99.6
   chorismate <=> Isochorismate  (cytosol)
   Genes: 1328333.3.3974.peg

17. 2-succinyl-5-enolpyruvyl-6-hydroxy-3-cyclohexene-1-carboxylic-acid synthase, EC 2.2.1.9
   2-Oxoglutarate + proton + Isochorismate => 2-Succinyl-5-enolpyruvyl-6-hydroxy-3-cyclohexene-1-carboxylate + Carbon dioxide  (cytosol)
   Genes: 1328333.3.3973.peg

18. 2-succinyl-6-hydroxy-2,4-cyclohexadiene-1-carboxylate synthase, EC 4.2.99.20
   2-Succinyl-5-enolpyruvyl-6-hydroxy-3-cyclohexene-1-carboxylate => 2-Succinyl-6-hydroxy-2,4-cyclohexadiene-1-carboxylate + Pyruvate  (cytosol)
   Genes: 1328333.3.3972.peg

19. O-succinylbenzoate-CoA synthase, EC 4.2.1.-
   2-Succinyl-6-hydroxy-2,4-cyclohexadiene-1-carboxylate => Water + o-Succinylbenzoate  (cytosol)
   Genes: 1328333.3.3970.peg

20. o-succinylbenzoate-CoA ligase, EC 6.2.1.26
   ATP + Coenzyme A + o-Succinylbenzoate => AMP + Diphosphate + O-Succinylbenzoyl-CoA  (cytosol)
   Genes: 1328333.3.3969.peg

21. 1,4-dihydroxy-2-naphthoyl-CoA synthase
   proton + O-Succinylbenzoyl-CoA => 1,4-Dihydroxy-2-naphthoyl-CoA + Water  (cytosol)
   Genes: L097_RS19470 or L097_RS03240

22. 1,4-dihydroxy-2-naphthoyl-CoA hydrolase
   1,4-Dihydroxy-2-naphthoyl-CoA + Water => Coenzyme A + 1,4-Dihydroxy-2-naphthoate + proton  (cytosol)
   Genes: 1328333.3.5010.peg

23. 1,4-dihydroxy-2-naphthoate octaprenyltransferase
   1,4-Dihydroxy-2-naphthoate + all-trans-Octaprenyl diphosphate => 2-Demethylmenaquinone 8 + Carbon dioxide + proton + Diphosphate  (cytosol)
   Genes: 1328333.3.220.peg

24. naphthoate synthase, EC 4.1.3.36
   O-Succinylbenzoyl-CoA => Coenzyme A + 1,4-Dihydroxy-2-naphthoate  (cytosol)
   Genes: 1328333.3.3971.peg

Genes: 1328333.3.4497_16.peg, 1328333.3.1151.peg, 1328333.3.2505.peg, 1328333.3.920_1.peg, 1328333.3.220.peg, L097_RS19470, L097_RS03240, 1328333.3.2304_11.peg, 1328333.3.3937_11.peg, 1328333.3.919_4.peg, 1328333.3.3974.peg, 1328333.3.5010.peg, 1328333.3.1149.peg, 1328333.3.3971.peg, 1328333.3.2497_6.peg, 1328333.3.3973.peg, 1328333.3.3972.peg, 1328333.3.3969.peg, 1328333.3.3970.peg